A KEGG organism pathway
Organism: Rhodococcus sp. 11-3 (Prokaryotes > Bacteria > Actinomycetota > Rhodococcus)
Projected from a reference pathway through KEGG orthologs, so not all of it need apply to this organism.
Only part of this genome's gene assignments is listed here.

Genes
- ligA (KZJ41_17540): DNA ligase (NAD+) [K01972; EC 6.5.1.2]
- dnaB (KZJ41_27375): replicative DNA helicase [K02314; EC 5.6.2.3]
- dnaG (KZJ41_17045): DNA primase [K02316; EC 2.7.7.101]
- polA (KZJ41_15740): DNA polymerase I [K02335; EC 2.7.7.7]
- dnaE (KZJ41_16350): DNA polymerase III subunit alpha [K02337; EC 2.7.7.7]
- dnaN (KZJ41_00010): DNA polymerase III subunit beta [K02338; EC 2.7.7.7]
- holA (KZJ41_17285): DNA polymerase III subunit delta [K02340; EC 2.7.7.7]
- KZJ41_02320: DNA polymerase III subunit gamma and tau [K02343; EC 2.7.7.7]

Name of this pathway: DNA replication - Rhodococcus sp. 11-3
KEGG pathway rhou03030
Class: Genetic Information Processing > Replication and repair

A complex network of interacting proteins and enzymes is required for DNA replication. Generally, DNA replication follows a multistep enzymatic pathway. At the DNA replication fork, a DNA helicase (DnaB or MCM complex) precedes the DNA synthetic machinery and unwinds the duplex parental DNA in cooperation with the SSB or RPA. On the leading strand, replication occurs continuously in a 5 to 3 direction, whereas on the lagging strand, DNA replication occurs discontinuously by synthesis and joining of short Okazaki fragments. In prokaryotes, the leading strand replication apparatus consists of a DNA polymerase (pol III core), a sliding clamp (beta), and a clamp loader (gamma delta complex). The DNA primase (DnaG) is needed to form RNA primers. Normally, during replication of the lagging-strand DNA template, an RNA primer is removed either by an RNase H or by the 5 to 3 exonuclease activity of DNA pol I, and the DNA ligase joins the Okazaki fragments. In eukaryotes, three DNA polymerases (alpha, delta, and epsilon) have been identified. DNA primase forms a permanent complex with DNA polymerase alpha. PCNA and RFC function as a clamp and a clamp loader. FEN 1 and RNase H1 remove the RNA from the Okazaki fragments and DNA ligase I joins the DNA.
